Pathway: Carbon metabolism - Gottschalkiaceae bacterium SANA
KEGG pathway gbx01200
Organism: Gottschalkiaceae bacterium SANA (Prokaryotes > Bacteria > other Bacillota > unclassified Gottschalkiaceae)
The steps and any description are KEGG's general ones. This genome's genes are matched to them by orthology.
Only part of this genome's gene assignments is listed here.
Class: Pathway map

[Glycolysis (Embden-Meyerhof pathway), glucose => pyruvate (module M00001, complete in this genome)]
(1) alpha-D-Glucose => alpha-D-Glucose 6-phosphate. Reaction R01786 or R02189 or R09085.
(2) alpha-D-Glucose 6-phosphate <=> D-Fructose 6-phosphate. Reaction R13199.
(3) D-Fructose 6-phosphate => D-Fructose 1,6-bisphosphate. ATP + D-Fructose 6-phosphate <=> ADP + D-Fructose 1,6-bisphosphate (R00756, EC 2.7.1.11). Catalysed by 6-phosphofructokinase 1: pfkA (SANA_13660).
(4) D-Fructose 1,6-bisphosphate <=> Glycerone phosphate + D-Glyceraldehyde 3-phosphate. Reaction R01068.
(5) Glycerone phosphate <=> D-Glyceraldehyde 3-phosphate. D-Glyceraldehyde 3-phosphate <=> Glycerone phosphate (R01015, EC 5.3.1.1). Catalysed by triosephosphate isomerase (TIM): SANA_14360.
(6) D-Glyceraldehyde 3-phosphate <=> 3-Phospho-D-glyceroyl phosphate. D-Glyceraldehyde 3-phosphate + Orthophosphate + NAD+ <=> 3-Phospho-D-glyceroyl phosphate + NADH + H+ (R01061, EC 1.2.1.12). Catalysed by glyceraldehyde 3-phosphate dehydrogenase (phosphorylating): gap (SANA_21770).
(7) 3-Phospho-D-glyceroyl phosphate <=> 3-Phospho-D-glycerate. Reaction R01512.
(8) 3-Phospho-D-glycerate <=> 2-Phospho-D-glycerate. 2-Phospho-D-glycerate <=> 3-Phospho-D-glycerate (R01518, EC 5.4.2.12). Catalysed by 2,3-bisphosphoglycerate-independent phosphoglycerate mutase: gpmI (SANA_21740).
(9) 2-Phospho-D-glycerate <=> Phosphoenolpyruvate. 2-Phospho-D-glycerate <=> Phosphoenolpyruvate + H2O (R00658, EC 4.2.1.11). Catalysed by enolase 1/2/3: eno (SANA_21730).
(10) Phosphoenolpyruvate => Pyruvate. ATP + Pyruvate <=> ADP + Phosphoenolpyruvate (R00200, EC 2.7.1.40). Catalysed by pyruvate kinase: pyk (SANA_13670).

[Pyruvate oxidation, pyruvate => acetyl-CoA (module M00307, complete in this genome)]
(1) Pyruvate + Thiamin diphosphate => 2-(alpha-Hydroxyethyl)thiamine diphosphate. Pyruvate + Thiamin diphosphate <=> 2-(alpha-Hydroxyethyl)thiamine diphosphate + CO2 (R00014, EC 1.2.4.1). Catalysed by pyruvate dehydrogenase E1 component subunit alpha: pdhA (SANA_06160).
(2) 2-(alpha-Hydroxyethyl)thiamine diphosphate + Enzyme N6-(lipoyl)lysine <=> [Dihydrolipoyllysine-residue acetyltransferase] S-acetyldihydrolipoyllysine + Thiamin diphosphate (R03270, EC 1.2.4.1). Catalysed by pyruvate dehydrogenase E1 component subunit alpha: pdhA.
(3) [Dihydrolipoyllysine-residue acetyltransferase] S-acetyldihydrolipoyllysine => Acetyl-CoA + Enzyme N6-(dihydrolipoyl)lysine. Acetyl-CoA + Enzyme N6-(dihydrolipoyl)lysine <=> CoA + [Dihydrolipoyllysine-residue acetyltransferase] S-acetyldihydrolipoyllysine (R02569, EC 2.3.1.12). Catalysed by pyruvate dehydrogenase E2 component (dihydrolipoyllysine-residue acetyltransferase): SANA_06140.
- Alternative to steps 1-3: Pyruvate => Acetyl-CoA. Pyruvate + CoA + NAD+ <=> Acetyl-CoA + CO2 + NADH + H+ (R00209, EC 1.2.1.104). Catalysed by pyruvate dehydrogenase E1 component subunit alpha: pdhA; dihydrolipoyl dehydrogenase: lpdA_1 (SANA_03240), lpdA_2 (SANA_06130), lpdA_3 (SANA_10410), lpdA_4 (SANA_32140); pyruvate dehydrogenase E2 component (dihydrolipoyllysine-residue acetyltransferase): SANA_06140. Alternatively: 2 Reduced ferredoxin + Acetyl-CoA + CO2 + 2 H+ <=> 2 Oxidized ferredoxin + Pyruvate + CoA (R01196, EC 1.2.7.1). Catalysed by pyruvate-ferredoxin/flavodoxin oxidoreductase: nifJ (SANA_13560). Alternatively: Pyruvate + CoA + Oxidized flavodoxin <=> Acetyl-CoA + CO2 + Reduced flavodoxin (R10866, EC 1.2.8.1). Catalysed by pyruvate-ferredoxin/flavodoxin oxidoreductase: nifJ.
(4) Enzyme N6-(dihydrolipoyl)lysine => Enzyme N6-(lipoyl)lysine. Enzyme N6-(dihydrolipoyl)lysine + NAD+ <=> Enzyme N6-(lipoyl)lysine + NADH + H+ (R07618, EC 1.8.1.4). Catalysed by dihydrolipoyl dehydrogenase: lpdA_1, lpdA_2, lpdA_3, lpdA_4.

[Cysteine biosynthesis, serine => cysteine (module M00021, complete in this genome)]
(1) L-Serine => O-Acetyl-L-serine. L-Serine + Acetyl-CoA <=> O-Acetyl-L-serine + CoA (R00586, EC 2.3.1.30). Catalysed by serine O-acetyltransferase: cysE (SANA_23840).
(2) O-Acetyl-L-serine + Hydrogen sulfide => L-Cysteine. O-Acetyl-L-serine + Hydrogen sulfide <=> L-Cysteine + Acetate (R00897, EC 2.5.1.47). Catalysed by cysteine synthase: cysK_1 (SANA_06500), cysK_2 (SANA_11340).

[Phosphate acetyltransferase-acetate kinase pathway, acetyl-CoA => acetate (module M00579, complete in this genome)]
(1) Acetyl-CoA <=> Acetyl phosphate. Acetyl-CoA + Orthophosphate <=> CoA + Acetyl phosphate (R00230, EC 2.3.1.8). Catalysed by phosphate acetyltransferase: pta (SANA_09110).
(2) Acetyl phosphate <=> Acetate. ATP + Acetate <=> ADP + Acetyl phosphate (R00315, EC 2.7.2.1). Catalysed by acetate kinase: SANA_16820.

[Glycine cleavage system (module M00621, partly present)]
(1) Glycine + Lipoylprotein <=> [Protein]-S8-aminomethyldihydrolipoyllysine + CO2 (R03425, EC 1.4.4.2). Catalysed by glycine cleavage system P protein (glycine dehydrogenase) subunit 1: gcvPA (SANA_32160).
(2) [Protein]-S8-aminomethyldihydrolipoyllysine + Tetrahydrofolate <=> Dihydrolipoylprotein + 5,10-Methylenetetrahydrofolate + Ammonia (R04125, EC 2.1.2.10). Catalysed by glycine cleavage system T protein (aminomethyltransferase): gcvT (SANA_32180).
(3) Dihydrolipoylprotein => Lipoylprotein. Dihydrolipoylprotein + NAD+ <=> Lipoylprotein + NADH + H+ (R03815, EC 1.8.1.4). Catalysed by dihydrolipoyl dehydrogenase: lpdA_1, lpdA_2, lpdA_3, lpdA_4.
(4) From the substrate of step 2: Glycine + Tetrahydrofolate => Ammonia + 5,10-Methylenetetrahydrofolate. Glycine + Tetrahydrofolate + NAD+ <=> 5,10-Methylenetetrahydrofolate + Ammonia + CO2 + NADH + H+ (R01221, EC 1.4.1.27). Catalysed by glycine cleavage system P protein (glycine dehydrogenase) subunit 1: gcvPA; dihydrolipoyl dehydrogenase: lpdA_1, lpdA_2, lpdA_3, lpdA_4; glycine cleavage system T protein (aminomethyltransferase): gcvT; glycine cleavage system H protein: gcvH (SANA_32170).

[Further reactions]
- Acetyl-CoA => Malonyl-CoA. ATP + Acetyl-CoA + HCO3- <=> ADP + Orthophosphate + Malonyl-CoA (R00742, EC 6.4.1.2). Catalysed by acetyl-CoA carboxylase carboxyl transferase subunit beta: accD (SANA_22460); acetyl-CoA carboxylase biotin carboxyl carrier protein: accB (SANA_22480).
- (S)-Methylmalonyl-CoA => (R)-Methylmalonyl-CoA. (R)-Methylmalonyl-CoA <=> (S)-Methylmalonyl-CoA (R02765, EC 5.1.99.1). Catalysed by methylmalonyl-CoA/ethylmalonyl-CoA epimerase: mce (SANA_24030).
- Acetoacetyl-CoA <=> Acetyl-CoA. 2 Acetyl-CoA <=> CoA + Acetoacetyl-CoA (R00238, EC 2.3.1.9). Catalysed by acetyl-CoA C-acetyltransferase: SANA_29710.
- (2S)-Ethylmalonyl-CoA <=> (2R)-Ethylmalonyl-CoA (R09979, EC 5.1.99.1). Catalysed by methylmalonyl-CoA/ethylmalonyl-CoA epimerase: mce.
- D-Ribose 5-phosphate <=> D-Ribulose 5-phosphate (R01056, EC 5.3.1.6). Catalysed by ribose 5-phosphate isomerase B: rpiB (SANA_30790).
- D-Xylulose 5-phosphate <=> D-Ribulose 5-phosphate. D-Ribulose 5-phosphate <=> D-Xylulose 5-phosphate (R01529, EC 5.1.3.1). Catalysed by ribulose-phosphate 3-epimerase: rpe (SANA_17980).
- Pyruvate => Phosphoenolpyruvate. ATP + Pyruvate + Orthophosphate <=> AMP + Phosphoenolpyruvate + Diphosphate (R00206, EC 2.7.9.1). Catalysed by pyruvate, orthophosphate dikinase: ppdK (SANA_18900).
- Pyruvate => Oxaloacetate. ATP + Pyruvate + HCO3- <=> ADP + Orthophosphate + Oxaloacetate (R00344, EC 6.4.1.1). Catalysed by pyruvate carboxylase: SANA_10740.
- Glycine => L-Serine. 5,10-Methylenetetrahydrofolate + Glycine + H2O <=> Tetrahydrofolate + L-Serine (R00945, EC 2.1.2.1). Catalysed by glycine hydroxymethyltransferase: SANA_18250.
- 5,10-Methylenetetrahydrofolate => 5-Methyltetrahydrofolate. 5-Methyltetrahydrofolate + NAD+ <=> 5,10-Methylenetetrahydrofolate + NADH + H+ (R07168, EC 1.5.1.54). Catalysed by methylenetetrahydrofolate reductase (NADH): metF (SANA_19800).
- Propanoyl-CoA => Propenoyl-CoA. Electron-transferring flavoprotein + Propanoyl-CoA <=> Reduced electron-transferring flavoprotein + Propenoyl-CoA (R04432, EC 1.3.8.1). Catalysed by butyryl-CoA dehydrogenase: SANA_28300.
- Butanoyl-CoA => Crotonoyl-CoA. Butanoyl-CoA + FAD <=> FADH2 + Crotonoyl-CoA (R01175, EC 1.3.8.1). Catalysed by butyryl-CoA dehydrogenase: SANA_28300.
- 2-Oxoglutarate => Succinyl-CoA. 2-Oxoglutarate + CoA + NAD+ <=> Succinyl-CoA + CO2 + NADH + H+ (R08549, EC 1.2.1.105). Catalysed by dihydrolipoyl dehydrogenase: lpdA_1, lpdA_2, lpdA_3, lpdA_4.
- L-Serine => Ammonia + Pyruvate. L-Serine <=> Pyruvate + Ammonia (R00220, EC 4.3.1.17, 4.3.1.19). Catalysed by L-serine dehydratase: sdaAB (SANA_15860), sdaAA (SANA_15870), SANA_25790; threonine dehydratase: ilvA (SANA_10090).

[Modules complete in this genome]
- Cysteine biosynthesis, serine => cysteine (M00021)
- Glycolysis, core module involving three-carbon compounds (M00002)
- Glycolysis (Embden-Meyerhof pathway), glucose => pyruvate (M00001)
- Phosphate acetyltransferase-acetate kinase pathway, acetyl-CoA => acetate (M00579)
- Pyruvate oxidation, pyruvate => acetyl-CoA (M00307)
